Cardiolipin Biosynthesis CL(18:2(9Z,12Z)/18:0/14:0/16:0) (SMP0217202)

Organism: Homo sapiens
Category: Metabolite Pathway / Metabolic

Summary:
Cardiolipin (CL) is an important component of the inner mitochondrial membrane where it constitutes about 20% of the total lipid composition. It is essential for the optimal function of numerous enzymes that are involved in mitochondrial energy metabolism (Wikipedia). Cardiolipin biosynthesis occurs mainly in the mitochondria, but there also exists an alternative synthesis route for CDP-diacylglycerol that takes place in the endoplasmic reticulum. This second route may supplement this pathway. All membrane-localized enzymes are coloured dark green in the image. First, dihydroxyacetone phosphate (or glycerone phosphate) from glycolysis is used by the cytosolic enzyme glycerol-3-phosphate dehydrogenase [NAD(+)] to synthesize sn-glycerol 3-phosphate. Second, the mitochondrial outer membrane enzyme glycerol-3-phosphate acyltransferase esterifies an acyl-group to the sn-1 position of sn-glycerol 3-phosphate to form 1-acyl-sn-glycerol 3-phosphate (lysophosphatidic acid or LPA). Third, the enzyme 1-acyl-sn-glycerol-3-phosphate acyltransferase converts LPA into phosphatidic acid (PA or 1,2-diacyl-sn-glycerol 3-phosphate) by esterifying an acyl-group to the sn-2 position of the glycerol backbone. PA is then transferred to the inner mitochondrial membrane to continue cardiolipin synthesis. Fourth, magnesium-dependent phosphatidate cytidylyltransferase catalyzes the conversion of PA into CDP-diacylglycerol. Fifth, CDP-diacylglycerol--glycerol-3-phosphate 3-phosphatidyltransferase synthesizes phosphatidylglycerophosphate (PGP). Sixth, phosphatidylglycerophosphatase and protein-tyrosine phosphatase dephosphorylates PGP to form phosphatidylglycerol (PG). Last, cardiolipin synthase catalyzes the synthesis of cardiolipin by transferring a phosphatidyl group from a second CDP-diacylglycerol to PG. It requires a divalent metal cation cofactor.

References:
PMID 16678169, PMID 21173190, PMID 22409430, PMID 18238778, PMID 24549054, PMID 7772607, PMID 14702039, PMID 17974005